Cardiolipin Biosynthesis CL(i-14:0/16:0/23:0/24:0) (SMP0235755)

Organism: Homo sapiens
Category: Metabolite Pathway / Metabolic

Description
Cardiolipin (CL) is an important component of the inner mitochondrial membrane where it constitutes about 20% of the total lipid composition. It is essential for the optimal function of numerous enzymes that are involved in mitochondrial energy metabolism (Wikipedia). Cardiolipin biosynthesis occurs mainly in the mitochondria, but there also exists an alternative synthesis route for CDP-diacylglycerol that takes place in the endoplasmic reticulum. This second route may supplement this pathway. All membrane-localized enzymes are coloured dark green in the image. First, dihydroxyacetone phosphate (or glycerone phosphate) from glycolysis is used by the cytosolic enzyme glycerol-3-phosphate dehydrogenase [NAD(+)] to synthesize sn-glycerol 3-phosphate. Second, the mitochondrial outer membrane enzyme glycerol-3-phosphate acyltransferase esterifies an acyl-group to the sn-1 position of sn-glycerol 3-phosphate to form 1-acyl-sn-glycerol 3-phosphate (lysophosphatidic acid or LPA). Third, the enzyme 1-acyl-sn-glycerol-3-phosphate acyltransferase converts LPA into phosphatidic acid (PA or 1,2-diacyl-sn-glycerol 3-phosphate) by esterifying an acyl-group to the sn-2 position of the glycerol backbone. PA is then transferred to the inner mitochondrial membrane to continue cardiolipin synthesis. Fourth, magnesium-dependent phosphatidate cytidylyltransferase catalyzes the conversion of PA into CDP-diacylglycerol. Fifth, CDP-diacylglycerol--glycerol-3-phosphate 3-phosphatidyltransferase synthesizes phosphatidylglycerophosphate (PGP). Sixth, phosphatidylglycerophosphatase and protein-tyrosine phosphatase dephosphorylates PGP to form phosphatidylglycerol (PG). Last, cardiolipin synthase catalyzes the synthesis of cardiolipin by transferring a phosphatidyl group from a second CDP-diacylglycerol to PG. It requires a divalent metal cation cofactor.

Proteins
Glycerol-3-phosphate dehydrogenase [NAD(+)], cytoplasmic (GPD1, P21695); 1-Acyl-sn-glycerol-3-phosphate acyltransferase epsilon (AGPAT5, Q9NUQ2); Phosphatidate cytidylyltransferase 2 (CDS2, O95674); CDP-diacylglycerol--glycerol-3-phosphate 3-phosphatidyltransferase, mitochondrial (PGS1, Q32NB8); Phosphatidylglycerophosphatase and protein-tyrosine phosphatase 1 (PTPMT1, Q8WUK0); Cardiolipin synthase (CRLS1, Q9UJA2); Glycerol-3-phosphate acyltransferase

Genes in the diagram
GPAM

Metabolites
Coenzyme A; Cytidine monophosphate; Cytidine triphosphate; Dihydroxyacetone phosphate; Glycerol 3-phosphate; Hydrogen Ion; Isotetradecanoyl-CoA; LysoPA(i-14:0/0:0); NAD; NADH; PG(16:0/16:0); Phosphate; Pyrophosphate; Water

Reactions among these elements
1. Dihydroxyacetone phosphate + NADH => Glycerol 3-phosphate + NAD; enzyme: Glycerol-3-phosphate dehydrogenase [NAD(+)], cytoplasmic (GPD1)
2. Isotetradecanoyl-CoA + Glycerol 3-phosphate => Coenzyme A + LysoPA(i-14:0/0:0); enzyme: Glycerol-3-phosphate acyltransferase (GPAM)

References
PMID 16678169, PMID 21173190, PMID 22409430, PMID 16460752, PMID 24549054, PMID 7772607, PMID 14702039, PMID 17974005